One subsystem of SRR22360818_bin.16 (ParkinsonLab/Chicken_microbiome), a genome-scale metabolic model of an organism or community that the file does not name: 32 reactions and 3 genes.

1. Butyryl-[acyl-carrier protein]:malonyl-CoA C-acyltransferase(decarboxylating, oxoacyl- and enoyl-reducing), EC 1.3.1.9
   H+ + NADH + But-2-enoyl-[acyl-carrier protein] → NAD + Butyryl-ACP  (cytosol)
   Genes: k141_65640_4193_3303

2. butyryl-[acyl-carrier protein]:malonyl-[acyl-carrier-protein] C-acyltransferase (decarboxylating), EC 2.3.1.179, 2.3.1.41
   H+ + Butyryl-ACP + Malonyl-acyl-carrierprotein- → CO2 + ACP + 3-Oxohexanoyl-[acp]  (cytosol)
   Genes: k141_65640_1482_253 or k141_65640_5178_4294

3. Tetradecanoyl-[acyl-carrier protein]:malonyl-CoA C-acyltransferase(decarboxylating, oxoacyl- and enoyl-reducing), EC 1.3.1.9
   H+ + NADH + (2E)-Tetradecenoyl-[acp] → NAD + Myristoyl-ACP  (cytosol)
   Genes: k141_65640_4193_3303

4. Tetradecanoyl-[acyl-carrier protein]:malonyl-[acyl-carrier-protein] C-acyltransferase (decarboxylating), EC 2.3.1.179, 2.3.1.41
   H+ + Myristoyl-ACP + Malonyl-acyl-carrierprotein- → CO2 + ACP + 3-oxohexadecanoyl-acp  (cytosol)
   Genes: k141_65640_1482_253 or k141_65640_5178_4294

5. Dodecanoyl-[acyl-carrier protein]:malonyl-CoA C-acyltransferase(decarboxylating, oxoacyl- and enoyl-reducing), EC 1.3.1.9
   H+ + NADH + (2E)-Dodecenoyl-[acp] → NAD + Dodecanoyl-ACP  (cytosol)
   Genes: k141_65640_4193_3303

6. dodecanoyl-[acyl-carrier-protein]:malonyl-[acyl-carrier-protein] C-acyltransferase (decarboxylating), EC 2.3.1.179, 2.3.1.41
   H+ + Dodecanoyl-ACP + Malonyl-acyl-carrierprotein- → CO2 + ACP + 3-oxotetradecanoyl-acp  (cytosol)
   Genes: k141_65640_1482_253 or k141_65640_5178_4294

7. Octanoyl-[acyl-carrier protein]:malonyl-CoA C-acyltransferase(decarboxylating, oxoacyl- and enoyl-reducing), EC 1.3.1.9
   H+ + NADH + (2E)-Octenoyl-[acp] → NAD + Octanoyl-ACP  (cytosol)
   Genes: k141_65640_4193_3303

8. Octanoyl-[acyl-carrier protein]:malonyl-[acyl-carrier-protein] C-acyltransferase (decarboxylating), EC 2.3.1.179, 2.3.1.41
   H+ + Octanoyl-ACP + Malonyl-acyl-carrierprotein- → CO2 + 3-oxodecanoyl-acp + ACP  (cytosol)
   Genes: k141_65640_1482_253 or k141_65640_5178_4294

9. Hexanoyl-[acyl-carrier protein]:malonyl-CoA C-acyltransferase(decarboxylating, oxoacyl- and enoyl-reducing), EC 1.3.1.9
   H+ + NADH + (2E)-Hexenoyl-[acp] → NAD + Hexanoyl-ACP  (cytosol)
   Genes: k141_65640_4193_3303

10. hexanoyl-[acyl-carrier protein]:malonyl-[acyl-carrier-protein] C-acyltransferase (decarboxylating), EC 2.3.1.179, 2.3.1.41
   H+ + Hexanoyl-ACP + Malonyl-acyl-carrierprotein- → CO2 + ACP + 3-oxooctanoyl-acp  (cytosol)
   Genes: k141_65640_1482_253 or k141_65640_5178_4294

11. Decanoyl-[acyl-carrier protein]:malonyl-CoA C-acyltransferase(decarboxylating, oxoacyl- and enoyl-reducing), EC 1.3.1.9
   H+ + NADH + (2E)-Decenoyl-[acp] → NAD + Decanoyl-ACP  (cytosol)
   Genes: k141_65640_4193_3303

12. Decanoyl-[acyl-carrier protein]:malonyl-[acyl-carrier-protein] C-acyltransferase (decarboxylating), EC 2.3.1.179, 2.3.1.41
   H+ + Decanoyl-ACP + Malonyl-acyl-carrierprotein- → CO2 + ACP + 3-oxododecanoyl-acp  (cytosol)
   Genes: k141_65640_1482_253 or k141_65640_5178_4294

13. Hexadecanoyl-[acyl-carrier protein]:malonyl-CoA C-acyltransferase(decarboxylating, oxoacyl- and enoyl-reducing), EC 1.3.1.9
   H+ + NADH + (2E)-Hexadecenoyl-[acp] → NAD + hexadecanoyl-acp  (cytosol)
   Genes: k141_65640_4193_3303

14. acyl-[acyl-carrier-protein]:NAD+ oxidoreductase, EC 1.3.1.9
   H+ + NADH + trans-2,3-Dehydroacyl-[acyl-carrier protein] → NAD + Acyl-[acyl-carrier protein]  (cytosol)
   Genes: k141_65640_4193_3303

15. rxn07579, EC 1.3.1.9
   H+ + NADH + (2E)-Octadecenoyl-[acp] → NAD + Stearoyl-[acyl-carrier protein]  (cytosol)
   Genes: k141_65640_4193_3303

16. 3-oxoacyl-[acyl-carrier-protein] synthase (n-C12:1), EC 2.3.1.179, 2.3.1.41
   H+ + Malonyl-acyl-carrierprotein- + cis-dec-3-enoyl-[acyl-carrier protein] → CO2 + ACP + 3-oxo-cis-dodec-5-enoyl-[acyl-carrier protein]  (cytosol)
   Genes: k141_65640_1482_253

17. enoyl-[acyl-carrier-protein] reductase (NADH) (n-C12:1), EC 1.3.1.9
   H+ + NADH + trans-3-cis-5-dodecenoyl-[acyl-carrier protein] ⇌ NAD + cis-dodec-5-enoyl-[acyl-carrier protein]  (cytosol)
   Genes: k141_65640_4193_3303

18. 3-oxoacyl-[acyl-carrier-protein] synthase (n-C14:1), EC 2.3.1.179, 2.3.1.41
   H+ + Malonyl-acyl-carrierprotein- + cis-dodec-5-enoyl-[acyl-carrier protein] → CO2 + ACP + 3-oxo-cis-myristol-7-eoyl-[acyl-carrier protein]  (cytosol)
   Genes: k141_65640_1482_253

19. enoyl-[acyl-carrier-protein] reductase (NADH) (n-C14:1), EC 1.3.1.9
   H+ + NADH + trans-3-cis-7-myristoleoyl-[acyl-carrier protein] ⇌ NAD + Tetradecenoyl-ACP  (cytosol)
   Genes: k141_65640_4193_3303

20. 3-oxoacyl-[acyl-carrier-protein] synthase (n-C16:1), EC 2.3.1.179, 2.3.1.41
   H+ + Malonyl-acyl-carrierprotein- + Tetradecenoyl-ACP → CO2 + ACP + 3-oxo-cis-palm-9-eoyl-[acyl-carrier protein]  (cytosol)
   Genes: k141_65640_1482_253

21. trans hexadecenoyl-[acp] reductase, EC 1.3.1.9
   H+ + NADH + (2E)-Hexadecenoyl-[acp] → NAD + Palmitoyl-ACP  (cytosol)
   Genes: k141_65640_4193_3303

22. 3-oxoacyl-[acyl-carrier-protein] synthase (n-C18:0), EC 2.3.1.179, 2.3.1.41
   H+ + Malonyl-acyl-carrierprotein- + Palmitoyl-ACP → CO2 + ACP + 3-Oxooctadecanoyl-[acyl-carrier protein]  (cytosol)
   Genes: k141_65640_1482_253

23. enoyl-[acyl-carrier-protein] reductase (NADH) (n-C16:1), EC 1.3.1.9
   H+ + NADH + trans-3-cis-9-palmitoleoyl-[acyl-carrier protein] ⇌ NAD + Hexadecenoyl-ACP  (cytosol)
   Genes: k141_65640_4193_3303

24. 3-oxoacyl-[acyl-carrier-protein] synthase (n-C18:1), EC 2.3.1.179, 2.3.1.41
   H+ + Malonyl-acyl-carrierprotein- + Hexadecenoyl-ACP → CO2 + ACP + 3-oxo-cis-vacc-11-enoyl-[acyl-carrier protein]  (cytosol)
   Genes: k141_65640_1482_253

25. enoyl-[acyl-carrier-protein] reductase (NADH) (n-C18:1), EC 1.3.1.9
   H+ + NADH + trans-3-cis-11-vacceoyl-[acyl-carrier protein] ⇌ NAD + Octadecenoyl-ACP  (cytosol)
   Genes: k141_65640_4193_3303

26. b-ketoacyl synthetase (Iso-C14:0), EC 2.3.1.179, 2.3.1.41
   12 H+ + 8 NADPH + 4 Malonyl-acyl-carrierprotein- + Iso-C6:0 ACP → 4 H2O + 4 CO2 + 8 NADP + 4 ACP + Iso-C14:0 ACP  (cytosol)
   Genes: k141_65640_1482_253

27. b-ketoacyl synthetase (Iso-C15:0), EC 2.3.1.179, 2.3.1.41
   12 H+ + 8 NADPH + 4 Malonyl-acyl-carrierprotein- + Iso-C7:0 ACP → 4 H2O + 4 CO2 + 8 NADP + 4 ACP + iso-C15:0 ACP  (cytosol)
   Genes: k141_65640_1482_253

28. b-ketoacyl synthetase (C15:0), EC 2.3.1.179, 2.3.1.41
   15 H+ + 10 NADPH + 5 Malonyl-acyl-carrierprotein- + Fatty Acid (n-C5:0 ACP) → 5 H2O + 5 CO2 + 10 NADP + 5 ACP + pentadecanoyl-ACP (n-C15:0ACP)  (cytosol)
   Genes: k141_65640_1482_253

29. b-ketoacyl synthetase (Iso-C16:0), EC 2.3.1.179, 2.3.1.41
   15 H+ + 10 NADPH + 5 Malonyl-acyl-carrierprotein- + Iso-C6:0 ACP → 5 H2O + 5 CO2 + 10 NADP + 5 ACP + Iso-C16:0 ACP  (cytosol)
   Genes: k141_65640_1482_253

30. b-ketoacyl synthetase (C17:0), EC 2.3.1.179, 2.3.1.41
   18 H+ + 12 NADPH + 6 Malonyl-acyl-carrierprotein- + Fatty Acid (n-C5:0 ACP) → 6 H2O + 6 CO2 + 12 NADP + 6 ACP + heptadecanoyl-ACP (n-C17:0ACP)  (cytosol)
   Genes: k141_65640_1482_253

31. MALONYL-ACPDECARBOX-RXN, EC 2.3.1.179, 2.3.1.41
   H+ + Malonyl-acyl-carrierprotein- → CO2 + Acetyl-ACP  (cytosol)
   Genes: k141_65640_1482_253

32. Acyl-[acyl-carrier-protein]:malonyl-[acyl-carrier-protein] C-acyltransferase (decarboxylating), EC 2.3.1.179, 2.3.1.41
   H+ + Malonyl-acyl-carrierprotein- + Acetyl-ACP → CO2 + ACP + Acetoacetyl-ACP  (cytosol)
   Genes: k141_65640_1482_253 or k141_65640_5178_4294

Subsystem: 8-amino-7-oxononanoate biosynthesis I